O-glycan degradation in Escherichia coli 99 0816
Subsystem of AGORA2 Escherichia coli 99 0816, a genome-scale metabolic model of Escherichia coli 99 0816, version 2.01. It holds 5 reactions and 3 genes.

1. GD1b synthase (GD1BS)
   CMP-N-acetyl-beta-neuraminate(2-) + ganglioside GM1 <=> CMP + GD1b + H+  (cytosol)
   Genes: BC70_RS21360 or WP_000347215.1

2. GD2 synthase (GD2S)
   N-Acetyl-D-galactosaminyl-1,4-beta-N-acetylneuraminyl-2,3-alpha-D- galactosyl-1,4-beta-D-glucosylceramide + CMP-N-acetyl-beta-neuraminate(2-) <=> CMP + GD2 + H+  (cytosol)
   Genes: BC70_RS21360 or WP_000347215.1

3. GQ1 synthase (GQ1S)
   CMP-N-acetyl-beta-neuraminate(2-) + GT1a <=> CMP + GQ1 + H+  (cytosol)
   Genes: BC70_RS21360 or WP_000347215.1

4. GT1b synthase (GT1BS)
   CMP-N-acetyl-beta-neuraminate(2-) + N-acetylneuraminosyl-D-galactosyl-N-acetyl-D-galactosaminyl-(N-acetylneuraminosyl)-D-galactosyl-D-glucosylceramide dianion <=> CMP + GT1b + H+  (cytosol)
   Genes: WP_000347215.1 or BC70_RS21360

5. Sialidase, Cytosol (Neu2) (NEU23)
   GT1b + H2O => N-acetylneuraminate + GD1b  (cytosol)
   Genes: WP_000871478.1

Genes: BC70_RS21360, WP_000347215.1, WP_000871478.1